Metabolic pathways - Staphylococcus saccharolyticus (part 3 of 5)
KEGG pathway ssac01100
Organism: Staphylococcus saccharolyticus (Prokaryotes > Bacteria > Bacilli > Staphylococcus)
Genes are placed on KEGG's reference pathway by orthology. The organism may not use every step.

Heme biosynthesis, plants and bacteria, glutamate => heme (module M00121, partly present)
(7) Uroporphyrinogen III <=> Coproporphyrinogen III. Uroporphyrinogen III <=> Coproporphyrinogen III + 4 CO2 (R03197, EC 4.1.1.37). Catalysed by uroporphyrinogen decarboxylase: hemE (I6I31_10980).
(8) Coproporphyrinogen III <=> Protoporphyrinogen IX. Reaction R03220 or R06895. No gene is listed for this step.
(9) Protoporphyrinogen IX <=> Protoporphyrin. Protoporphyrinogen IX + 3 Oxygen <=> Protoporphyrin + 3 Hydrogen peroxide (R03222, EC 1.3.3.4). Catalysed by protoporphyrinogen/coproporphyrinogen III oxidase: I6I31_10970.
(10) Protoporphyrin <=> Heme. Protoporphyrin + Fe2+ <=> Heme + 2 H+ (R00310, EC 4.98.1.1). Catalysed by protoporphyrin/coproporphyrin ferrochelatase: hemH (I6I31_10975).

Pimeloyl-ACP biosynthesis, BioC-BioH pathway, malonyl-ACP => pimeloyl-ACP (module M00572, partly present)
(1) Malonyl-[acyl-carrier protein] <=> Malonyl-[acp] methyl ester. Reaction R09543. No gene is listed for this step.
(2) Malonyl-[acp] methyl ester <=> 3-Ketoglutaryl-[acp] methyl ester. Malonyl-[acp] methyl ester + Malonyl-[acyl-carrier protein] <=> 3-Ketoglutaryl-[acp] methyl ester + CO2 + Acyl-carrier protein (R10115, EC 2.3.1.179). Catalysed by 3-oxoacyl-[acyl-carrier-protein] synthase II: fabF.
(3) 3-Ketoglutaryl-[acp] methyl ester <=> 3-Hydroxyglutaryl-[acp] methyl ester. 3-Ketoglutaryl-[acp] methyl ester + NADPH + H+ <=> 3-Hydroxyglutaryl-[acp] methyl ester + NADP+ (R10116, EC 1.1.1.100). Catalysed by 3-oxoacyl-[acyl-carrier protein] reductase: fabG, I6I31_08510.
(4) 3-Hydroxyglutaryl-[acp] methyl ester <=> Enoylglutaryl-[acp] methyl ester. 3-Hydroxyglutaryl-[acp] methyl ester <=> Enoylglutaryl-[acp] methyl ester + H2O (R10117, EC 4.2.1.59). Catalysed by 3-hydroxyacyl-[acyl-carrier-protein] dehydratase: fabZ.
(5) Enoylglutaryl-[acp] methyl ester <=> Glutaryl-[acp] methyl ester. Enoylglutaryl-[acp] methyl ester + NADPH + H+ <=> Glutaryl-[acp] methyl ester + NADP+ (R10118, EC 1.3.1.10). Catalysed by enoyl-[acyl-carrier protein] reductase I: fabI.
(6) Glutaryl-[acp] methyl ester <=> 3-Ketopimeloyl-[acp] methyl ester. Glutaryl-[acp] methyl ester + Malonyl-[acyl-carrier protein] <=> 3-Ketopimeloyl-[acp] methyl ester + CO2 + Acyl-carrier protein (R10119, EC 2.3.1.179). Catalysed by 3-oxoacyl-[acyl-carrier-protein] synthase II: fabF.
(7) 3-Ketopimeloyl-[acp] methyl ester <=> 3-Hydroxypimeloyl-[acp] methyl ester. 3-Ketopimeloyl-[acp] methyl ester + NADPH + H+ <=> 3-Hydroxypimeloyl-[acp] methyl ester + NADP+ (R10120, EC 1.1.1.100). Catalysed by 3-oxoacyl-[acyl-carrier protein] reductase: fabG, I6I31_08510.
(8) 3-Hydroxypimeloyl-[acp] methyl ester <=> Enoylpimeloyl-[acp] methyl ester. 3-Hydroxypimeloyl-[acp] methyl ester <=> Enoylpimeloyl-[acp] methyl ester + H2O (R10121, EC 4.2.1.59). Catalysed by 3-hydroxyacyl-[acyl-carrier-protein] dehydratase: fabZ.
(9) Enoylpimeloyl-[acp] methyl ester <=> Pimeloyl-[acyl-carrier protein] methyl ester. Enoylpimeloyl-[acp] methyl ester + NADPH + H+ <=> Pimeloyl-[acyl-carrier protein] methyl ester + NADP+ (R10122, EC 1.3.1.10). Catalysed by enoyl-[acyl-carrier protein] reductase I: fabI.
(10) Pimeloyl-[acyl-carrier protein] methyl ester <=> Pimeloyl-[acyl-carrier protein]. Reaction R09725. No gene is listed for this step.

Heme biosynthesis, bacteria, glutamyl-tRNA => coproporphyrin III => heme (module M00926, partly present)
(1) L-Glutamyl-tRNA(Glu) <=> (S)-4-Amino-5-oxopentanoate. Reaction R04109 (I6I31_10345), as in step 2 of module M00121.
(2) (S)-4-Amino-5-oxopentanoate <=> 5-Aminolevulinate. Reaction R02272 (hemL, I6I31_11295), as in step 3 of module M00121.
(3) 5-Aminolevulinate <=> Porphobilinogen. Reaction R00036 (hemB), as in step 4 of module M00121.
(4) Porphobilinogen <=> Hydroxymethylbilane. Reaction R00084 (hemC), as in step 5 of module M00121.
(5) Hydroxymethylbilane <=> Uroporphyrinogen III. Reaction R03165. No gene is listed for this step.
(6) Uroporphyrinogen III <=> Coproporphyrinogen III. Reaction R03197 (hemE), as in step 7 of module M00121.
(7) Coproporphyrinogen III <=> Coproporphyrin III. Coproporphyrinogen III + 3 Oxygen <=> Coproporphyrin III + 3 Hydrogen peroxide (R04178, EC 1.3.3.15). Catalysed by protoporphyrinogen/coproporphyrinogen III oxidase: I6I31_10970.
(8) Coproporphyrin III <=> Fe-coproporphyrin III. Fe-coproporphyrin III + 2 H+ <=> Coproporphyrin III + Fe2+ (R11329, EC 4.99.1.9). Catalysed by protoporphyrin/coproporphyrin ferrochelatase: hemH.
(9) Fe-coproporphyrin III <=> Heme. Fe-coproporphyrin III + 2 Hydrogen peroxide <=> Heme + 2 CO2 + 4 H2O (R11522, EC 1.3.98.5). Catalysed by hydrogen peroxide-dependent heme synthase: I6I31_05710.

De novo pyrimidine biosynthesis, glutamine (+ PRPP) => UMP (module M00051, partly present)
(1) L-Glutamine <=> Carbamoyl phosphate. 2 ATP + L-Glutamine + HCO3- + H2O <=> 2 ADP + Orthophosphate + L-Glutamate + Carbamoyl phosphate (R00575, EC 6.3.5.5). Catalysed by carbamoyl-phosphate synthase large subunit: carB (I6I31_08125); carbamoyl-phosphate synthase small subunit: carA (I6I31_08120).
(2) Carbamoyl phosphate <=> N-Carbamoyl-L-aspartate. Carbamoyl phosphate + L-Aspartate <=> Orthophosphate + N-Carbamoyl-L-aspartate (R01397, EC 2.1.3.2). Catalysed by aspartate carbamoyltransferase catalytic subunit: I6I31_08110.
(3) N-Carbamoyl-L-aspartate <=> (S)-Dihydroorotate. (S)-Dihydroorotate + H2O <=> N-Carbamoyl-L-aspartate (R01993, EC 3.5.2.3). Catalysed by dihydroorotase: I6I31_08115.
(4) (S)-Dihydroorotate <=> Orotate. (S)-Dihydroorotate + Fumarate <=> Orotate + Succinate (R01867, EC 1.3.98.1). Catalysed by dihydroorotate dehydrogenase (fumarate): I6I31_02655.
(5) Orotate + 5-Phospho-alpha-D-ribose 1-diphosphate <=> Orotidine 5'-phosphate. Orotidine 5'-phosphate + Diphosphate <=> Orotate + 5-Phospho-alpha-D-ribose 1-diphosphate (R01870, EC 2.4.2.10). Catalysed by orotate phosphoribosyltransferase: I6I31_08135.
(6) Orotidine 5'-phosphate <=> UMP. Orotidine 5'-phosphate <=> UMP + CO2 (R00965, EC 4.1.1.23). Catalysed by orotidine-5'-phosphate decarboxylase: pyrF (I6I31_08130).

C5 isoprenoid biosynthesis, mevalonate pathway (module M00095, partly present)
(1) Acetyl-CoA <=> Acetoacetyl-CoA. 2 Acetyl-CoA <=> CoA + Acetoacetyl-CoA (R00238, EC 2.3.1.9). Catalysed by acetyl-CoA C-acetyltransferase: I6I31_04540.
(2) Acetoacetyl-CoA + Acetyl-CoA <=> (S)-3-Hydroxy-3-methylglutaryl-CoA. (S)-3-Hydroxy-3-methylglutaryl-CoA + CoA <=> Acetyl-CoA + H2O + Acetoacetyl-CoA (R01978, EC 2.3.3.10). Catalysed by hydroxymethylglutaryl-CoA synthase: I6I31_02530.
(3) (S)-3-Hydroxy-3-methylglutaryl-CoA <=> (R)-Mevalonate. Reaction R02082. No gene is listed for this step.
(4) (R)-Mevalonate <=> (R)-5-Phosphomevalonate. ATP + (R)-Mevalonate <=> ADP + (R)-5-Phosphomevalonate (R02245, EC 2.7.1.36). Catalysed by mevalonate kinase: mvk (I6I31_05745).
(5) (R)-5-Phosphomevalonate <=> (R)-5-Diphosphomevalonate. ATP + (R)-5-Phosphomevalonate <=> ADP + (R)-5-Diphosphomevalonate (R03245, EC 2.7.4.2). Catalysed by phosphomevalonate kinase: I6I31_05755.
(6) (R)-5-Diphosphomevalonate <=> Isopentenyl diphosphate. ATP + (R)-5-Diphosphomevalonate <=> ADP + Orthophosphate + Isopentenyl diphosphate + CO2 (R01121, EC 4.1.1.33). Catalysed by diphosphomevalonate decarboxylase: mvaD (I6I31_05750).
(7) Isopentenyl diphosphate <=> Dimethylallyl diphosphate (R01123, EC 5.3.3.2). Catalysed by isopentenyl-diphosphate Delta-isomerase: I6I31_01655.

Siroheme biosynthesis, glutamyl-tRNA => siroheme (module M00846, partly present)
(1) L-Glutamyl-tRNA(Glu) <=> (S)-4-Amino-5-oxopentanoate. Reaction R04109 (I6I31_10345), as in step 2 of module M00121.
(2) (S)-4-Amino-5-oxopentanoate <=> 5-Aminolevulinate. Reaction R02272 (hemL, I6I31_11295), as in step 3 of module M00121.
(3) 5-Aminolevulinate <=> Porphobilinogen. Reaction R00036 (hemB), as in step 4 of module M00121.
(4) Porphobilinogen <=> Hydroxymethylbilane. Reaction R00084 (hemC), as in step 5 of module M00121.
(5) Hydroxymethylbilane <=> Uroporphyrinogen III. Reaction R03165. No gene is listed for this step.
(6) Uroporphyrinogen III <=> Precorrin 2. 2 S-Adenosyl-L-methionine + Uroporphyrinogen III <=> 2 S-Adenosyl-L-homocysteine + Precorrin 2 (R03194, EC 2.1.1.107). Catalysed by uroporphyrin-III C-methyltransferase: cobA (I6I31_01915).
(7) Precorrin 2 <=> Sirohydrochlorin. Precorrin 2 + NAD+ <=> Sirohydrochlorin + NADH + H+ (R03947, EC 1.3.1.76). Catalysed by precorrin-2 dehydrogenase: I6I31_02895.
(8) Sirohydrochlorin <=> Siroheme. Reaction R02864. No gene is listed for this step.

Pyrimidine deoxyribonucleotide biosynthesis, UDP => dTTP (module M00938, partly present)
(1) UDP <=> dUDP. Reaction R02018 (nrdE, nrdF), as in step 7 of module M00053.
(2) dUDP <=> dUTP. Reaction R02331 (ndk), as in step 8 of module M00053.
(3) dUTP <=> dUMP. Reaction R02100. No gene is listed for this step.
(4) dUMP <=> dTMP. dUMP + 5,10-Methylenetetrahydrofolate <=> Dihydrofolate + dTMP (R02101, EC 2.1.1.45). Catalysed by thymidylate synthase: I6I31_09265.
(5) dTMP <=> dTDP. ATP + dTMP <=> ADP + dTDP (R02094, EC 2.7.4.9). Catalysed by dTMP kinase: I6I31_05090.
(6) dTDP <=> dTTP. ATP + dTDP <=> ADP + dTTP (R02093, EC 2.7.4.6). Catalysed by nucleoside-diphosphate kinase: ndk.

Methylcitrate cycle (module M00982, partly present)
(1) Oxaloacetate + Propanoyl-CoA <=> 2-Methylcitrate. 2-Methylcitrate + CoA <=> Propanoyl-CoA + Oxaloacetate + H2O (R00931, EC 2.3.3.5). Catalysed by 2-methylcitrate synthase: I6I31_10450.
(2) 2-Methylcitrate <=> 2-Methyl-trans-aconitate. Reaction R11263. No gene is listed for this step.
(3) 2-Methyl-trans-aconitate <=> (Z)-But-2-ene-1,2,3-tricarboxylate. Reaction R11264. No gene is listed for this step.
(4) (Z)-But-2-ene-1,2,3-tricarboxylate <=> (2S,3R)-3-Hydroxybutane-1,2,3-tricarboxylate. (2S,3R)-3-Hydroxybutane-1,2,3-tricarboxylate <=> (Z)-But-2-ene-1,2,3-tricarboxylate + H2O (R04425, EC 4.2.1.99). Catalysed by aconitate hydratase A / 2-methylisocitrate dehydratase: acnA.
(5) (2S,3R)-3-Hydroxybutane-1,2,3-tricarboxylate <=> Succinate. Reaction R00409. No gene is listed for this step.
(6) Succinate <=> Fumarate. Reaction R02164 (sdhA, sdhB, I6I31_07935), as in step 8 of module M00009.
(7) Fumarate <=> (S)-Malate. Reaction R01082 (fumC), as in step 9 of module M00009.
(8) (S)-Malate <=> Oxaloacetate. Reaction R00361 (mqo), as in step 10 of module M00009.

Biotin biosynthesis, BioW pathway, pimelate => pimeloyl-CoA => biotin (module M00577, partly present)
(1) Pimelate <=> Pimeloyl-CoA. ATP + Pimelate + CoA <=> AMP + Diphosphate + Pimeloyl-CoA (R03209, EC 6.2.1.14). Catalysed by 6-carboxyhexanoate--CoA ligase: I6I31_04040.
(2) Pimeloyl-CoA <=> 8-Amino-7-oxononanoate. Reaction R03210. No gene is listed for this step.
(3) 8-Amino-7-oxononanoate <=> 7,8-Diaminononanoate. S-Adenosyl-L-methionine + 8-Amino-7-oxononanoate <=> S-Adenosyl-4-methylthio-2-oxobutanoate + 7,8-Diaminononanoate (R03231, EC 2.6.1.62). Catalysed by adenosylmethionine---8-amino-7-oxononanoate aminotransferase: bioA (I6I31_04050).
(4) 7,8-Diaminononanoate <=> Dethiobiotin. ATP + 7,8-Diaminononanoate + CO2 <=> ADP + Orthophosphate + Dethiobiotin (R03182, EC 6.3.3.3). Catalysed by dethiobiotin synthetase: bioD (I6I31_04055).
(5) Dethiobiotin <=> Biotin. Dethiobiotin + Sulfur donor + 2 S-Adenosyl-L-methionine + 2 e- + 2 H+ <=> Biotin + 2 L-Methionine + 2 5'-Deoxyadenosine (R01078, EC 2.8.1.6). Catalysed by biotin synthase: bioB (I6I31_03615).

Assimilatory nitrate reduction, nitrate => ammonia (module M00531, partly present)
(1) Nitrate <=> Nitrite. Nitrite + Acceptor + H2O <=> Nitrate + Reduced acceptor (R00798, EC 1.7.99.-). Catalysed by nitrate reductase / nitrite oxidoreductase, alpha subunit: I6I31_01910; nitrate reductase / nitrite oxidoreductase, beta subunit: narH (I6I31_01905); nitrate reductase gamma subunit: narI (I6I31_01895).
(2) Nitrite <=> Ammonia. Ammonia + 3 NAD+ + 2 H2O <=> Nitrite + 3 NADH + 3 H+ (R00787, EC 1.7.1.4). Catalysed by nitrite reductase [NAD(P)H] small subunit: nirD (I6I31_01920); nitrite reductase [NAD(P)H] large subunit: I6I31_01925. Alternatively: Ammonia + 3 NADP+ + 2 H2O <=> Nitrite + 3 NADPH + 3 H+ (R00789, EC 1.7.1.4). Catalysed by nitrite reductase [NAD(P)H] small subunit: nirD; nitrite reductase [NAD(P)H] large subunit: I6I31_01925.

Isoleucine biosynthesis, threonine => 2-oxobutanoate => isoleucine (module M00570, partly present)
(1) L-Threonine <=> 2-Oxobutanoate. L-Threonine <=> 2-Oxobutanoate + Ammonia (R00996, EC 4.3.1.19). Catalysed by threonine dehydratase: tdcB (I6I31_04385).
(2) 2-Oxobutanoate <=> (S)-2-Aceto-2-hydroxybutanoate. Pyruvate + 2-Oxobutanoate <=> (S)-2-Aceto-2-hydroxybutanoate + CO2 (R08648, EC 2.2.1.6). Catalysed by acetolactate synthase I/II/III large subunit: alsS; acetolactate synthase I/III small subunit: I6I31_00320.
(3) (S)-2-Aceto-2-hydroxybutanoate => (R)-3-Hydroxy-3-methyl-2-oxopentanoate. Reaction R05069. No gene is listed for this step.
(4) (R)-3-Hydroxy-3-methyl-2-oxopentanoate => (R)-2,3-Dihydroxy-3-methylpentanoate. Reaction R05068. No gene is listed for this step.
(5) (R)-2,3-Dihydroxy-3-methylpentanoate <=> (S)-3-Methyl-2-oxopentanoic acid. Reaction R05070. No gene is listed for this step.
(6) (S)-3-Methyl-2-oxopentanoic acid <=> L-Isoleucine. L-Isoleucine + 2-Oxoglutarate <=> (S)-3-Methyl-2-oxopentanoic acid + L-Glutamate (R02199, EC 2.6.1.42). Catalysed by branched-chain amino acid aminotransferase: I6I31_05530.

Cysteine biosynthesis, methionine => cysteine (module M00609, partly present)
(1) L-Methionine <=> S-Adenosyl-L-methionine. Orthophosphate + Diphosphate + S-Adenosyl-L-methionine <=> ATP + L-Methionine + H2O (R00177, EC 2.5.1.6). Catalysed by S-adenosylmethionine synthetase: I6I31_10900.
(2) S-Adenosyl-L-methionine <=> S-Adenosyl-L-homocysteine. Reaction R10404. No gene is listed for this step.
(3) S-Adenosyl-L-homocysteine <=> S-Ribosyl-L-homocysteine. S-Adenosyl-L-homocysteine + H2O <=> S-Ribosyl-L-homocysteine + Adenine (R00194, EC 3.2.2.9). Catalysed by adenosylhomocysteine nucleosidase: mtnN (I6I31_10055).
(4) S-Ribosyl-L-homocysteine <=> L-Homocysteine. S-Ribosyl-L-homocysteine <=> (S)-4,5-Dihydroxypentane-2,3-dione + L-Homocysteine (R01291, EC 4.4.1.21). Catalysed by S-ribosylhomocysteine lyase: I6I31_00705.
(5) L-Homocysteine <=> L-Cystathionine. Reaction R10305. No gene is listed for this step.
(6) L-Cystathionine <=> L-Cysteine. Reaction R01001. No gene is listed for this step.

Acylglycerol degradation (module M00098, partly present)
(1) Triacylglycerol <=> 1,2-Diacyl-sn-glycerol. Triacylglycerol + H2O <=> 1,2-Diacyl-sn-glycerol + Fatty acid (R02250, EC 3.1.1.3). Catalysed by triacylglycerol lipase: I6I31_03375, I6I31_03545, I6I31_04450.
(2) 1,2-Diacyl-sn-glycerol <=> 1-Acylglycerol. 1,2-Diacyl-sn-glycerol + H2O <=> 1-Acylglycerol + Fatty acid (R02687, EC 3.1.1.3). Catalysed by triacylglycerol lipase: I6I31_03375, I6I31_03545, I6I31_04450.
(3) 1-Acylglycerol <=> Glycerol. Reaction R01351. No gene is listed for this step.

UDP-GalNAcA biosynthesis, UDP-GlcNAc => UDP-GalNAcA (module M01036, partly present)
(1) UDP-N-acetyl-alpha-D-glucosamine <=> UDP-N-acetyl-2-amino-2-deoxy-D-glucuronate. UDP-N-acetyl-alpha-D-glucosamine + 2 NAD+ + H2O <=> UDP-N-acetyl-2-amino-2-deoxy-D-glucuronate + 2 NADH + 2 H+ (R00421, EC 1.1.1.136). Catalysed by UDP-N-acetyl-D-glucosamine/UDP-N-acetyl-D-galactosamine dehydrogenase: I6I31_03020.
(2) UDP-N-acetyl-2-amino-2-deoxy-D-glucuronate <=> UDP-N-acetyl-D-galactosaminuronic acid. Reaction R08706. No gene is listed for this step.
(3) From the substrate of step 1: UDP-N-acetyl-alpha-D-glucosamine <=> UDP-N-acetyl-D-galactosamine. Reaction R00418. No gene is listed for this step.
(4) UDP-N-acetyl-D-galactosamine <=> UDP-N-acetyl-D-galactosaminuronic acid. UDP-N-acetyl-D-galactosamine + 2 NAD+ + H2O <=> UDP-N-acetyl-D-galactosaminuronic acid + 2 NADH + 2 H+ (R06894, EC 1.1.1.-). Catalysed by UDP-N-acetyl-D-glucosamine/UDP-N-acetyl-D-galactosamine dehydrogenase: I6I31_03020.

Further reactions
- 3-Oxohexanoyl-CoA <=> Butanoyl-CoA + Acetyl-CoA. Acetyl-CoA + Butanoyl-CoA <=> CoA + 3-Oxohexanoyl-CoA (R01177, EC 2.3.1.9). Catalysed by acetyl-CoA C-acetyltransferase: I6I31_04540.
- Propenoyl-CoA <=> Propanoyl-CoA. Propanoyl-CoA + NADP+ <=> Propenoyl-CoA + NADPH + H+ (R00919, EC 1.3.1.-). Catalysed by acrylyl-CoA reductase (NADPH): I6I31_01785.
- trans,trans-Farnesyl diphosphate <=> Presqualene diphosphate. 2 trans,trans-Farnesyl diphosphate <=> Diphosphate + Presqualene diphosphate (R00702, EC 2.5.1.96). Catalysed by 4,4'-diapophytoene synthase: I6I31_02605.
- Catechol <=> 2-Hydroxymuconate semialdehyde. Catechol + Oxygen <=> 2-Hydroxymuconate semialdehyde (R00816, EC 1.13.11.2). Catalysed by catechol 2,3-dioxygenase: I6I31_08080.
- 2-Hydroxymuconate <=> gamma-Oxalocrotonate (R03966, EC 5.3.2.6). Catalysed by 4-oxalocrotonate tautomerase: I6I31_08915.
- Acetaldehyde <=> Acetyl-CoA. Acetaldehyde + CoA + NAD+ <=> Acetyl-CoA + NADH + H+ (R00228, EC 1.2.1.10). Catalysed by acetaldehyde dehydrogenase / alcohol dehydrogenase: adhE (I6I31_06370).
- 4-Methylcatechol <=> 2-Hydroxy-5-methyl-cis,cis-muconic semialdehyde. 4-Methylcatechol + Oxygen <=> 2-Hydroxy-5-methyl-cis,cis-muconic semialdehyde (R05295, EC 1.13.11.2). Catalysed by catechol 2,3-dioxygenase: I6I31_08080.
- 2-Hydroxy-5-methyl-cis,cis-muconate <=> 2-Oxo-5-methyl-cis-muconate (R05389, EC 5.3.2.6). Catalysed by 4-oxalocrotonate tautomerase: I6I31_08915.
- 5'-Methylthioadenosine <=> 5-Methylthio-D-ribose. 5'-Methylthioadenosine + H2O <=> Adenine + 5-Methylthio-D-ribose (R01401, EC 3.2.2.9). Catalysed by adenosylhomocysteine nucleosidase: mtnN.
- 5'-Methylthioadenosine <=> S-Methyl-5-thio-D-ribose 1-phosphate. 5'-Methylthioadenosine + Orthophosphate <=> Adenine + S-Methyl-5-thio-D-ribose 1-phosphate (R01402, EC 2.4.2.28). Catalysed by purine-nucleoside/S-methyl-5'-thioadenosine phosphorylase / adenosine deaminase: pgeF (I6I31_08045).
- Pyruvate <=> (S)-2-Acetolactate. (S)-2-Acetolactate + CO2 <=> 2 Pyruvate (R00226, EC 2.2.1.6). Catalysed by acetolactate synthase I/II/III large subunit: alsS; acetolactate synthase I/III small subunit: I6I31_00320.
- 5-(5-Phospho-D-ribosylaminoformimino)-1-(5-phosphoribosyl)-imidazole-4-carboxamide <=> N-(5'-Phospho-D-1'-ribulosylformimino)-5-amino-1-(5''-phospho-D-ribosyl)-4-imidazolecarboxamide (R04640, EC 5.3.1.16). Catalysed by phosphoribosylformimino-5-aminoimidazole carboxamide ribotide isomerase: I6I31_03395.
- D-erythro-1-(Imidazol-4-yl)glycerol 3-phosphate <=> 3-(Imidazol-4-yl)-2-oxopropyl phosphate. D-erythro-1-(Imidazol-4-yl)glycerol 3-phosphate <=> 3-(Imidazol-4-yl)-2-oxopropyl phosphate + H2O (R03457, EC 4.2.1.19). Catalysed by imidazoleglycerol-phosphate dehydratase: hisB (I6I31_03405).
- Hydroxypyruvate <=> D-Glycerate. D-Glycerate + NAD+ <=> Hydroxypyruvate + NADH + H+ (R01388, EC 1.1.1.26). Catalysed by glyoxylate reductase: I6I31_06955.
- D-Glycerate <=> 2-Phospho-D-glycerate. D-Glycerate + ATP <=> 2-Phospho-D-glycerate + ADP (R08572, EC 2.7.1.165). Catalysed by glycerate 2-kinase: I6I31_06455.
- 2-Phosphoglycolate <=> Glycolate. 2-Phosphoglycolate + H2O <=> Glycolate + Orthophosphate (R01334, EC 3.1.3.18). Catalysed by phosphoglycolate phosphatase: I6I31_05550.
- Uridine <=> alpha-D-Ribose 1-phosphate. Uridine + Orthophosphate <=> Uracil + alpha-D-Ribose 1-phosphate (R01876, EC 2.4.2.2). Catalysed by pyrimidine-nucleoside phosphorylase: I6I31_00720.
- Guanosine <=> alpha-D-Ribose 1-phosphate. Guanosine + Orthophosphate <=> Guanine + alpha-D-Ribose 1-phosphate (R02147, EC 2.4.2.1). Catalysed by purine-nucleoside phosphorylase: deoD (I6I31_00730), deoD (I6I31_04090); purine-nucleoside/S-methyl-5'-thioadenosine phosphorylase / adenosine deaminase: pgeF.
- Adenylyl-[sulfur-carrier protein] <=> Thiocarboxy-[sulfur-carrier protein]. [Enzyme]-S-sulfanylcysteine + Adenylyl-[sulfur-carrier protein] + Reduced acceptor <=> AMP + Thiocarboxy-[sulfur-carrier protein] + [Enzyme]-cysteine + Acceptor (R07461, EC 2.8.1.4). Catalysed by tRNA uracil 4-sulfurtransferase: thiI (I6I31_10545).
- 4-Amino-5-hydroxymethyl-2-methylpyrimidine diphosphate + 2-(2-Carboxy-4-methylthiazol-5-yl)ethyl phosphate <=> Thiamin monophosphate. 4-Amino-5-hydroxymethyl-2-methylpyrimidine diphosphate + 2-(2-Carboxy-4-methylthiazol-5-yl)ethyl phosphate <=> Thiamin monophosphate + Diphosphate + CO2 (R10712, EC 2.5.1.3). Catalysed by thiamine-phosphate pyrophosphorylase: I6I31_00495.
- 2-Methoxy-6-all-trans-polyprenyl-1,4-benzoquinol <=> 5-Methoxy-2-methyl-3-(all-trans-polyprenyl)benzene-1,4-diol. S-Adenosyl-L-methionine + 2-Methoxy-6-all-trans-polyprenyl-1,4-benzoquinol <=> S-Adenosyl-L-homocysteine + 5-Methoxy-2-methyl-3-(all-trans-polyprenyl)benzene-1,4-diol (R09737, EC 2.1.1.201). Catalysed by demethylmenaquinone methyltransferase / 2-methoxy-6-polyprenyl-1,4-benzoquinol methylase: I6I31_09460.
- N-Succinyl-LL-2,6-diaminoheptanedioate <=> LL-2,6-Diaminoheptanedioate. N-Succinyl-LL-2,6-diaminoheptanedioate + H2O <=> Succinate + LL-2,6-Diaminoheptanedioate (R02734, EC 3.5.1.18). Catalysed by succinyl-diaminopimelate desuccinylase: pepV (I6I31_10715).
- L-Homoserine <=> O-Succinyl-L-homoserine. Succinyl-CoA + L-Homoserine <=> CoA + O-Succinyl-L-homoserine (R01777, EC 2.3.1.46). Catalysed by homoserine O-acetyltransferase/O-succinyltransferase: I6I31_04285.
- Nicotinate D-ribonucleotide <=> Deamino-NAD+. ATP + Nicotinate D-ribonucleotide <=> Diphosphate + Deamino-NAD+ (R03005, EC 2.7.7.18). Catalysed by nicotinate-nucleotide adenylyltransferase: nadD (I6I31_10030).
- Deamino-NAD+ <=> NAD+. ATP + Deamino-NAD+ + Ammonia <=> AMP + Diphosphate + NAD+ (R00189, EC 6.3.1.5). Catalysed by NAD+ synthase: nadE (I6I31_00040).
- L-Leucine <=> 4-Methyl-2-oxopentanoate. L-Leucine + 2-Oxoglutarate <=> 4-Methyl-2-oxopentanoate + L-Glutamate (R01090, EC 2.6.1.42). Catalysed by branched-chain amino acid aminotransferase: I6I31_05530.
- 4-Methyl-2-oxopentanoate + Thiamin diphosphate <=> 3-Methyl-1-hydroxybutyl-ThPP + CO2 (R07601, EC 1.2.4.4). Catalysed by 2-oxoisovalerate dehydrogenase E1 component subunit alpha: I6I31_09645; 2-oxoisovalerate dehydrogenase E1 component subunit beta: I6I31_09640.
- 3-Methyl-1-hydroxybutyl-ThPP + Enzyme N6-(lipoyl)lysine <=> [Dihydrolipoyllysine-residue (2-methylpropanoyl)transferase] S-(3-methylbutanoyl)dihydrolipoyllysine + Thiamin diphosphate (R07602, EC 1.2.4.4). Catalysed by 2-oxoisovalerate dehydrogenase E1 component subunit alpha: I6I31_09645; 2-oxoisovalerate dehydrogenase E1 component subunit beta: I6I31_09640.
- [Dihydrolipoyllysine-residue (2-methylpropanoyl)transferase] S-(3-methylbutanoyl)dihydrolipoyllysine <=> 3-Methylbutanoyl-CoA + Enzyme N6-(dihydrolipoyl)lysine. 3-Methylbutanoyl-CoA + Enzyme N6-(dihydrolipoyl)lysine <=> CoA + [Dihydrolipoyllysine-residue (2-methylpropanoyl)transferase] S-(3-methylbutanoyl)dihydrolipoyllysine (R04097, EC 2.3.1.168). Catalysed by 2-oxoisovalerate dehydrogenase E2 component (dihydrolipoyl transacylase): I6I31_09635.
- D-Fructose 6-phosphate <=> D-Mannose 6-phosphate. D-Mannose 6-phosphate <=> D-Fructose 6-phosphate (R00772, EC 5.3.1.8). Catalysed by mannose-6-phosphate isomerase: I6I31_00755, manA (I6I31_03230).
- 4-(Cytidine 5'-diphospho)-2-C-methyl-D-erythritol <=> 2-Phospho-4-(cytidine 5'-diphospho)-2-C-methyl-D-erythritol. 4-(Cytidine 5'-diphospho)-2-C-methyl-D-erythritol + ATP <=> 2-Phospho-4-(cytidine 5'-diphospho)-2-C-methyl-D-erythritol + ADP (R05634, EC 2.7.1.148). Catalysed by 4-diphosphocytidyl-2-C-methyl-D-erythritol kinase: I6I31_05155.
- L-Glutamate <=> N-Acetyl-L-glutamate. Acetyl-CoA + L-Glutamate <=> CoA + N-Acetyl-L-glutamate (R00259, EC 2.3.1.1). Catalysed by glutamate N-acetyltransferase / amino-acid N-acetyltransferase: argJ (I6I31_09710).
- Anthraniloyl-CoA <=> 2-Methylquinolin-4-ol. Anthraniloyl-CoA + 2 Malonyl-CoA <=> 2-Methylquinolin-4-ol + 3 CO2 + 3 CoA (R12049, EC 2.3.1.-). Catalysed by acyl carrier protein: I6I31_08275.
- Adenosine <=> Inosine. Adenosine + H2O <=> Inosine + Ammonia (R01560, EC 3.5.4.4). Catalysed by purine-nucleoside/S-methyl-5'-thioadenosine phosphorylase / adenosine deaminase: pgeF.
- Inosine <=> Hypoxanthine. Inosine + Orthophosphate <=> Hypoxanthine + alpha-D-Ribose 1-phosphate (R01863, EC 2.4.2.1). Catalysed by purine-nucleoside phosphorylase: deoD; purine-nucleoside/S-methyl-5'-thioadenosine phosphorylase / adenosine deaminase: pgeF.
- Thiamin monophosphate <=> Thiamine. Thiamin monophosphate + H2O <=> Thiamine + Orthophosphate (R02135, EC 3.1.3.1, 3.1.3.100). Catalysed by alkaline phosphatase: I6I31_02990; ribosome biogenesis GTPase / thiamine phosphate phosphatase: rsgA (I6I31_08210).
- Thiamine <=> Thiamin diphosphate. ATP + Thiamine <=> AMP + Thiamin diphosphate (R00619, EC 2.7.6.2). Catalysed by thiamine pyrophosphokinase: I6I31_08220.
- UDP-N-acetyl-alpha-D-glucosamine <=> UDP-2-acetamido-4-dehydro-2,6-dideoxyglucose. UDP-N-acetyl-alpha-D-glucosamine <=> UDP-2-acetamido-4-dehydro-2,6-dideoxyglucose + H2O (R10266, EC 4.2.1.135). Catalysed by UDP-N-acetylglucosamine 4,6-dehydratase: I6I31_03055.
- 2-trans,6-trans-Farnesal <=> Farnesoic acid. 2-trans,6-trans-Farnesal + NAD+ + H2O <=> Farnesoic acid + NADH + H+ (R08146, EC 1.2.1.3). Catalysed by aldehyde dehydrogenase (NAD+): I6I31_00645, I6I31_02355.
- 4-Imidazolone-5-propanoate <=> N-Formimino-L-glutamate. 4-Imidazolone-5-propanoate + H2O <=> N-Formimino-L-glutamate (R02288, EC 3.5.2.7). Catalysed by imidazolonepropionase: I6I31_01565.
- N-Formimino-L-glutamate <=> L-Glutamate. N-Formimino-L-glutamate + H2O <=> L-Glutamate + Formamide (R02285, EC 3.5.3.8). Catalysed by formiminoglutamase: I6I31_01580.
- 7,8-Dihydroneopterin 3'-triphosphate <=> 6-Pyruvoyltetrahydropterin. 7,8-Dihydroneopterin 3'-triphosphate <=> 6-Pyruvoyltetrahydropterin + Triphosphate (R04286, EC 4.2.3.12). Catalysed by 6-pyruvoyltetrahydropterin/6-carboxytetrahydropterin synthase: queD.
- Ammonia <=> L-Glutamine. ATP + L-Glutamate + Ammonia <=> ADP + Orthophosphate + L-Glutamine (R00253, EC 6.3.1.2). Catalysed by glutamine synthetase: glnA (I6I31_08655).
- N-Acetylornithine <=> L-Ornithine. N-Acetylornithine + L-Glutamate <=> L-Ornithine + N-Acetyl-L-glutamate (R02282, EC 2.3.1.35). Catalysed by glutamate N-acetyltransferase / amino-acid N-acetyltransferase: argJ.
- L-Serine <=> Pyruvate. L-Serine <=> Pyruvate + Ammonia (R00220, EC 4.3.1.17, 4.3.1.19). Catalysed by L-serine dehydratase: sdaAA (I6I31_02390), sdaAB (I6I31_02395); threonine dehydratase: tdcB.
- 3-Aminopropanal <=> beta-Alanine. 3-Aminopropanal + NAD+ + H2O <=> beta-Alanine + NADH + H+ (R00904, EC 1.2.1.3). Catalysed by aldehyde dehydrogenase (NAD+): I6I31_00645, I6I31_02355.
- 8-Amino-7-(carboxyamino)nonanoate <=> Dethiobiotin. 8-Amino-7-(carboxyamino)nonanoate + ATP <=> Dethiobiotin + ADP + Orthophosphate (R12934, EC 6.3.3.3). Catalysed by dethiobiotin synthetase: bioD.
- Decaprenol phosphate + UDP-N-acetyl-D-glucosamine <=> GlcNAc-pyrophosphoryldecaprenol. UDP-N-acetyl-D-glucosamine + Decaprenol phosphate <=> UMP + GlcNAc-pyrophosphoryldecaprenol (R12075, EC 2.7.8.35). Catalysed by UDP-GlcNAc:undecaprenyl-phosphate/decaprenyl-phosphate GlcNAc-1-phosphate transferase: I6I31_06480.
- 1D-myo-Inositol 3-phosphate <=> myo-Inositol. 1D-myo-Inositol 3-phosphate + H2O <=> myo-Inositol + Orthophosphate (R01187, EC 3.1.3.25). Catalysed by myo-inositol-1(or 4)-monophosphatase: I6I31_07760.
- N4-Acetylaminobutanal <=> 4-Acetamidobutanoate. N4-Acetylaminobutanal + NAD+ + H2O <=> 4-Acetamidobutanoate + NADH + H+ (R05050, EC 1.2.1.3). Catalysed by aldehyde dehydrogenase (NAD+): I6I31_00645, I6I31_02355.
- D-Ribulose 5-phosphate + Formaldehyde <=> D-arabino-Hex-3-ulose 6-phosphate (R05338, EC 4.1.2.43). Catalysed by 3-hexulose-6-phosphate synthase: hxlA (I6I31_05635).
- Sulfite <=> Hydrogen sulfide. Hydrogen sulfide + 3 NADP+ + 3 H2O <=> Sulfite + 3 NADPH + 3 H+ (R00858, EC 1.8.1.2). Catalysed by sulfite reductase (NADPH) flavoprotein alpha-component: I6I31_02910.
- (R)-2-Methylmalate <=> 2-Methylmaleate. (R)-2-Methylmalate <=> 2-Methylmaleate + H2O (R03896, EC 4.2.1.35). Catalysed by 3-isopropylmalate/(R)-2-methylmalate dehydratase small subunit: leuD (I6I31_00345).
- 2-Methylmaleate <=> D-erythro-3-Methylmalate. 2-Methylmaleate + H2O <=> D-erythro-3-Methylmalate (R03898, EC 4.2.1.35). Catalysed by 3-isopropylmalate/(R)-2-methylmalate dehydratase small subunit: leuD.
- D-Galactose <=> alpha-D-Galactose (R10619, EC 5.1.3.3). Catalysed by aldose 1-epimerase: I6I31_01600.
- 1-Acyl-sn-glycerol 3-phosphate <=> Phosphatidate. Phosphatidate + CoA <=> 1-Acyl-sn-glycerol 3-phosphate + Acyl-CoA (R02241, EC 2.3.1.51). Catalysed by 1-acyl-sn-glycerol-3-phosphate acyltransferase: I6I31_10600.
- [Lipoyl-carrier protein E2]-N6-octanoyl-L-lysine <=> Enzyme N6-(dihydrolipoyl)lysine. [Lipoyl-carrier protein E2]-N6-octanoyl-L-lysine + [Fe-S] cluster scaffold protein carrying a [4Fe-4S]2+ cluster + 2 S-Adenosyl-L-methionine + 2 Reduced [2Fe-2S] ferredoxin + 8 H+ <=> Enzyme N6-(dihydrolipoyl)lysine + [Fe-S] cluster scaffold protein + 2 Hydrogen sulfide + 4 Fe2+ + 2 L-Methionine + 2 5'-Deoxyadenosine + 2 Oxidized [2Fe-2S] ferredoxin (R12423, EC 2.8.1.8). Catalysed by lipoyl synthase: lipA.
- 2,5-Dioxopentanoate <=> 2-Oxoglutarate. 2,5-Dioxopentanoate + NADP+ + H2O <=> 2-Oxoglutarate + NADPH + H+ (R00264, EC 1.2.1.3). Catalysed by aldehyde dehydrogenase (NAD+): I6I31_00645, I6I31_02355.
- L-Proline <=> (S)-1-Pyrroline-5-carboxylate. L-Proline + Quinone <=> (S)-1-Pyrroline-5-carboxylate + Hydroquinone (R01253, EC 1.5.5.2). Catalysed by proline dehydrogenase: I6I31_10820.
- Chorismate <=> Prephenate (R01715, EC 5.4.99.5). Catalysed by 3-deoxy-7-phosphoheptulonate synthase / chorismate mutase: I6I31_10645.
- Prephenate <=> Phenylpyruvate. Prephenate <=> Phenylpyruvate + H2O + CO2 (R01373, EC 4.2.1.51). Catalysed by prephenate dehydratase: I6I31_00055.
- alpha-Isopropylmalate <=> 2-Isopropylmaleate + H2O (R03968, EC 4.2.1.33). Catalysed by 3-isopropylmalate/(R)-2-methylmalate dehydratase small subunit: leuD.
- (2R,3S)-3-Isopropylmalate <=> 2-Isopropylmaleate + H2O (R04001, EC 4.2.1.33). Catalysed by 3-isopropylmalate/(R)-2-methylmalate dehydratase small subunit: leuD.
- Phosphatidate <=> CDP-diacylglycerol. CTP + Phosphatidate <=> Diphosphate + CDP-diacylglycerol (R01799, EC 2.7.7.41). Catalysed by phosphatidate cytidylyltransferase: I6I31_08415.
- L-Arogenate <=> L-Phenylalanine. L-Arogenate <=> L-Phenylalanine + H2O + CO2 (R00691, EC 4.2.1.51). Catalysed by prephenate dehydratase: I6I31_00055.
